Cardiolipin Biosynthesis CL(13:0/i-17:0/18:2(9Z,11Z)/i-20:0) (SMP0198270)

Organism: Homo sapiens
Category: Metabolite Pathway / Metabolic

Summary
Cardiolipin (CL) is an important component of the inner mitochondrial membrane where it constitutes about 20% of the total lipid composition. It is essential for the optimal function of numerous enzymes that are involved in mitochondrial energy metabolism (Wikipedia). Cardiolipin biosynthesis occurs mainly in the mitochondria, but there also exists an alternative synthesis route for CDP-diacylglycerol that takes place in the endoplasmic reticulum. This second route may supplement this pathway. All membrane-localized enzymes are coloured dark green in the image. First, dihydroxyacetone phosphate (or glycerone phosphate) from glycolysis is used by the cytosolic enzyme glycerol-3-phosphate dehydrogenase [NAD(+)] to synthesize sn-glycerol 3-phosphate. Second, the mitochondrial outer membrane enzyme glycerol-3-phosphate acyltransferase esterifies an acyl-group to the sn-1 position of sn-glycerol 3-phosphate to form 1-acyl-sn-glycerol 3-phosphate (lysophosphatidic acid or LPA). Third, the enzyme 1-acyl-sn-glycerol-3-phosphate acyltransferase converts LPA into phosphatidic acid (PA or 1,2-diacyl-sn-glycerol 3-phosphate) by esterifying an acyl-group to the sn-2 position of the glycerol backbone. PA is then transferred to the inner mitochondrial membrane to continue cardiolipin synthesis. Fourth, magnesium-dependent phosphatidate cytidylyltransferase catalyzes the conversion of PA into CDP-diacylglycerol. Fifth, CDP-diacylglycerol--glycerol-3-phosphate 3-phosphatidyltransferase synthesizes phosphatidylglycerophosphate (PGP). Sixth, phosphatidylglycerophosphatase and protein-tyrosine phosphatase dephosphorylates PGP to form phosphatidylglycerol (PG). Last, cardiolipin synthase catalyzes the synthesis of cardiolipin by transferring a phosphatidyl group from a second CDP-diacylglycerol to PG. It requires a divalent metal cation cofactor.

Proteins
Glycerol-3-phosphate dehydrogenase [NAD(+)], cytoplasmic (GPD1, P21695); 1-Acyl-sn-glycerol-3-phosphate acyltransferase epsilon (AGPAT5, Q9NUQ2); Phosphatidate cytidylyltransferase 2 (CDS2, O95674); CDP-diacylglycerol--glycerol-3-phosphate 3-phosphatidyltransferase, mitochondrial (PGS1, Q32NB8); Phosphatidylglycerophosphatase and protein-tyrosine phosphatase 1 (PTPMT1, Q8WUK0); Cardiolipin synthase (CRLS1, Q9UJA2); Glycerol-3-phosphate acyltransferase

Genes in the diagram
GPAM

Metabolites
CDP-DG(18:2(9Z,11Z)/i-20:0); Coenzyme A; Cytidine monophosphate; Cytidine triphosphate; Dihydroxyacetone phosphate; Glycerol 3-phosphate; Hydrogen Ion; Isoheptadecanoyl-CoA; NAD; NADH; PG(16:0/16:0); Phosphate; Pyrophosphate; Tridecanoyl-CoA; Water

Reactions among these elements
1. Dihydroxyacetone phosphate + NADH => Glycerol 3-phosphate + NAD; catalyst: Glycerol-3-phosphate dehydrogenase [NAD(+)], cytoplasmic (GPD1)

References
PMID 16678169, PMID 21173190, PMID 22409430, PMID 18238778, PMID 16460752, PMID 24549054, PMID 7772607, PMID 14702039, PMID 17974005